UTP and CTP de novo biosynthesis in an organism or community that the file does not name
Subsystem of SRR22360816_bin.25 (ParkinsonLab/Chicken_microbiome), a genome-scale metabolic model of an organism or community that the file does not name. It holds 5 reactions and 3 genes.

- H+ + ATP + UMP <-> ADP + UDP in the cytosol. ATP:UMP phosphotransferase (EC 2.7.4.22, 2.7.4.14, 2.7.4.5), encoded by k141_3617_526_1215. KEGG R00158; MetaNetX MNXR105118.
- H+ + ATP + CMP -> ADP + CDP in the cytosol. ATP:CMP phosphotransferase (EC 2.7.4.22, 2.7.4.14, 2.7.4.5), encoded by k141_162005_11963_12601 or k141_3617_526_1215. KEGG R00512; MetaNetX MNXR97047.
- ATP + NH3 + UTP -> Phosphate + 2 H+ + ADP + CTP in the cytosol. UTP:ammonia ligase(ADP-forming) (EC 6.3.4.2), encoded by k141_99171_226_1827. KEGG R00571; MetaNetX MNXR96944.
- H2O + ATP + L-Glutamine + UTP -> Phosphate + 2 H+ + ADP + L-Glutamate + CTP in the cytosol. UTP:L-glutamine amido-ligase (ADP-forming) (EC 6.3.4.2), encoded by k141_99171_226_1827. KEGG R00573; MetaNetX MNXR96945.
- H+ + ATP + dCMP <-> ADP + dCDP in the cytosol. ATP:dCMP phosphotransferase (EC 2.7.4.22, 2.7.4.14, 2.7.4.5), encoded by k141_162005_11963_12601 or k141_3617_526_1215. KEGG R01665; MetaNetX MNXR97053.